# Viral life cycle - HIV-1 - Helicobacter pylori UM298
KEGG pathway hem03250
Organism: Helicobacter pylori UM298 (Prokaryotes > Bacteria > Campylobacterota > Helicobacter)
The steps and any description are KEGG's general ones. This genome's genes are matched to them by orthology.
Class: Genetic Information Processing > Information processing in viruses

Genes
  K748_05140: peptidylprolyl isomerase [K03767; EC 5.2.1.8]
